AGORA2 Campylobacter coli 90 3: Propanoate metabolism
Organism: Campylobacter coli 90 3
12 reactions and 19 genes.

- 2-Hydroxybutyrate + Nicotinamide adenine dinucleotide <-> 2-Oxobutanoate + proton + Nicotinamide adenine dinucleotide - reduced in the cytosol. 2-Hydroxybutyrate:NAD+ Oxidoreductase (EC 1.1.1.27), encoded by CCO10_RS08565. Rhea 36374; KEGG R01000; MetaNetX MNXR94796.
- ATP + proton + Isobutyrate, 2-Methylpropanoate <-> 2-Methylpropanoyl phosphate + ADP in the cytosol. ATP:branched-chain-fatty-acid 1-phosphotransferase, encoded by FOC43_RS01210.
- Coenzyme A + 3-oxopropanoate + Nicotinamide adenine dinucleotide phosphate <-> proton + Malonyl-CoA + Nicotinamide adenine dinucleotide phosphate - reduced in the cytosol. 3-Oxopropanoate:NADP+ oxidoreductase (decarboxylating, CoA-acetylating), encoded by WP_002783302.1 or CCO10_RS07270. MetaNetX MNXR8994.
- Malonyl-CoA + Pyruvate <-> Acetyl-CoA + Oxaloacetate in the cytosol. Malonyl CoA pyruvate carboxytransferase, encoded by FOC43_RS02125 or CCO10_RS05035. MetaNetX MNXR14578.
- Water + Oxaloacetate + Propanoyl-CoA -> 2-methylcitrate(3-) + Coenzyme A + proton in the cytosol. 2-Methylcitrate Synthase (EC 2.3.3.5), encoded by CCO10_RS07415. Rhea 23783; KEGG R00931; MetaNetX MNXR101417.
- 2-methylcitrate(3-) -> (Z)-but-2-ene-1,2,3-tricarboxylate + Water in the cytosol. 2-methylcitrate dehydratase (EC 4.2.1.79), encoded by CCO10_RS07420 or WP_002782048.1 or WP_002783849.1. MetaNetX MNXR33677.
- (Z)-but-2-ene-1,2,3-tricarboxylate + Water -> (2S,3R)-3-hydroxybutane-1,2,3-tricarboxylate in the cytosol. 2-methylisocitrate dehydratase (EC 4.2.1.99), no gene assigned.
- (2S,3R)-3-hydroxybutane-1,2,3-tricarboxylate <-> Pyruvate + Succinate in the cytosol. methylisocitrate lyase (EC 4.1.3.30), encoded by CCO10_RS07410 or prpB. MetaNetX MNXR3442.
- (S)-methylmalonyl-CoA(5-) + Pyruvate <-> Oxaloacetate + Propanoyl-CoA in the cytosol. S 2 Methyl 3 oxopropanoyl CoA pyruvate carboxyltransferase, encoded by FOC43_RS02125 or CCO10_RS05035. MetaNetX MNXR84576.
- hydrogenphosphate + Propanoyl-CoA -> Coenzyme A + Propanoyl phosphate in the cytosol. Phosphate acetyltransferase (EC 2.3.1.8), encoded by CCO10_RS03270 or WP_002784232.1. MetaNetX MNXR4501.
- ADP + Propanoyl phosphate <-> ATP + Propionate in the cytosol. Propionate kinase (EC 2.7.2.1), encoded by CCO10_RS03275 or FOC43_RS04170. MetaNetX MNXR4375.
- ATP + Coenzyme A + Propionate -> ADP + hydrogenphosphate + Propanoyl-CoA in the cytosol. Acetate Coenzyme A Ligase (ADP-Forming) (EC 6.2.1.13), encoded by (CCO10_RS07405 or WP_002784138.1 or CCO10_RS03655) and unknown gene. MetaNetX MNXR95221.

Genes: CCO10_RS08565, CCO10_RS07405, WP_002784138.1, CCO10_RS03655, FOC43_RS01210, FOC43_RS02125, CCO10_RS05035, CCO10_RS07420, WP_002782048.1, WP_002783849.1, CCO10_RS07410, prpB, CCO10_RS07415, WP_002783302.1, CCO10_RS07270, CCO10_RS03275, FOC43_RS04170, CCO10_RS03270, WP_002784232.1